Organism: Mus musculus
Category: Metabolic

## Description
A triglyceride (TG, triacylglycerol, TAG, or triacylglyceride) is an ester derived from glycerol and three fatty acids. Triglycerides are the main constituents of body fat in humans and other animals, as well as vegetable fat. They are also present in the blood to enable the bidirectional transference of adipose fat and blood glucose from the liver, and are a major component of human skin oils (Wikipedia). De novo biosynthesis of triglycerides is also known as the phosphatidic acid pathway, and it is mainly associated with the liver and adipose tissue. All membrane-localized enzymes are coloured dark green in the image. First, dihydroxyacetone phosphate (or glycerone phosphate) from glycolysis is used by the cytosolic enzyme glycerol-3-phosphate dehydrogenase [NAD(+)] to synthesize sn-glycerol 3-phosphate. Second, the mitochondrial outer membrane enzyme glycerol-3-phosphate acyltransferase esterifies an acyl-group to the sn-1 position of sn-glycerol 3-phosphate to form 1-acyl-sn-glycerol 3-phosphate (lysophosphatidic acid or LPA). The next three steps are localized to the endoplasmic reticulum membrane. The enzyme 1-acyl-sn-glycerol-3-phosphate acyltransferase converts LPA into phosphatidic acid (1,2-diacyl-sn-glycerol 3-phosphate) by esterifying an acyl-group to the sn-2 position of the glycerol backbone. Next, magnesium-dependent phosphatidate phosphatase catalyzes the conversion of phosphatidic acid into diacylglycerol. Last, the enzyme diacylglycerol O-acyltransferase synthesizes triacylglycerol from diacylglycerol and a fatty acyl-CoA.

## Steps
1. NADH + Dihydroxyacetone phosphate + Hydrogen Ion => NAD + Glycerol 3-phosphate; catalysed by Glycerol-3-phosphate dehydrogenase [NAD(+)], cytoplasmic (Gpd1)
2. Tetradecanoyl-CoA + Glycerol 3-phosphate => Coenzyme A + LPA(14:0/0:0); catalysed by Glycerol-3-phosphate acyltransferase 1, mitochondrial (Gpam)
3. Transport: LPA(14:0/0:0) [Mitochondrial Outer Membrane] => LPA(14:0/0:0) [Endoplasmic Reticulum Membrane]
4. Palmityl-CoA + LPA(14:0/0:0) => Coenzyme A + PA(14:0/16:0); catalysed by 1-acyl-sn-glycerol-3-phosphate acyltransferase beta (Agpat2)
5. Water + PA(14:0/16:0) => DG(14:0/16:0/0:0) + Phosphate; catalysed by Phosphatidate phosphatase LPIN1 (Lpin1)
6. Stearoyl-CoA + DG(14:0/16:0/0:0) => Coenzyme A + TG(14:0/16:0/18:0); catalysed by Diacylglycerol O-acyltransferase 1 (Dgat1)

## Linked pathways
Glycolysis via Dihydroxyacetone phosphate

## Proteins
Diacylglycerol O-acyltransferase 1 (Dgat1, Q9Z2A7); Glycerol-3-phosphate acyltransferase 1, mitochondrial (Gpam, Q61586); Phosphatidate phosphatase LPIN1 (Lpin1, Q91ZP3); 1-acyl-sn-glycerol-3-phosphate acyltransferase beta (Agpat2, Q8K3K7); Glycerol-3-phosphate dehydrogenase [NAD(+)], cytoplasmic (Gpd1, P13707)

## Metabolites
Coenzyme A; DG(14:0/16:0/0:0); Dihydroxyacetone phosphate; Glycerol 3-phosphate; Hydrogen Ion; LPA(14:0/0:0); NAD; NADH; PA(14:0/16:0); Palmityl-CoA; Phosphate; Stearoyl-CoA; TG(14:0/16:0/18:0); Tetradecanoyl-CoA; Water

Pathway: De Novo Triacylglycerol Biosynthesis TG(14:0/16:0/18:0) (SMP0063986, PW064996)